Path2Models BMID000000141469: Glycerolipid metabolism
Organism: Streptococcus mutans serotype c (strain ATCC 700610 / UA159)
12 reactions and 16 genes.
The model assigns no subsystems; reactions are grouped by the KEGG pathway of their KEGG reaction, so a group may be only a fragment of its pathway. Arrows are two-way because the pipeline did not curate directions.

1. ATP:(R)-glycerate 3-phosphotransferase, EC 2.7.1.31
   H(+) + 3-phospho-D-glycerate + ADP <-> D-glycerate + ATP  (intracellular)
   Genes: SMU_1252 or MetaCyc_GC7Z_1187_MONOMER

2. UDPglucose:1,2-diacylglycerol 3-D-glucosyltransferase, EC 2.4.1.157
   H(+) + UDP + 3-D-Glucosyl-1,2-diacylglycerol <-> UDP-D-glucose(2-) + 1,2-diacyl-sn-glycerol  (intracellular)
   Genes: SMU_1588c

3. ATP:1,2-diacylglycerol 3-phosphotransferase, EC 2.7.1.107
   H(+) + a 1,2-diacylglycerol-3-phosphate + ADP <-> ATP + 1,2-diacyl-sn-glycerol  (intracellular)
   Genes: SMU_1618 or MetaCyc_GC7Z_1514_MONOMER

4. 1,2-diacyl-sn-glycerol 3-phosphate phosphohydrolase, EC 3.1.3.4, 3.1.3.81
   1,2-diacyl-sn-glycerol + phosphate <-> a 1,2-diacylglycerol-3-phosphate + H2O  (intracellular)
   Genes: SMU_1618

5. acyl-CoA:1-acyl-sn-glycerol-3-phosphate 2-O-acyltransferase, EC 2.3.1.51
   a 1,2-diacylglycerol-3-phosphate + CoA <-> 1-acyl-sn-glycerol 3-phosphate + acyl-CoA  (intracellular)
   Genes: SMU_624 or MetaCyc_GC7Z_608_MONOMER

6. acyl-CoA:sn-glycerol-3-phosphate 1-O-acyltransferase, EC 2.3.1.15
   CoA + 1-acyl-sn-glycerol 3-phosphate <-> acyl-CoA + sn-glycerol 3-phosphate(2-)  (intracellular)
   Genes: SMU_1211 or SMU_26 or MetaCyc_GC7Z_1150_MONOMER

7. triacylglycerol acylhydrolase, EC 3.1.1.3, 3.1.1.34, 3.1.1.79
   H2O + a triacylglycerol <-> H(+) + 1,2-diacyl-sn-glycerol + fatty acid anion  (intracellular)
   Genes: MetaCyc_GC7Z_1358_MONOMER

8. 1-acylglycerol acylhydrolase, EC 3.1.1.23, 3.1.1.79
   H2O + a monoacylglycerol <-> H(+) + fatty acid anion + alditol  (intracellular)

9. glycerol:NAD+ 2-oxidoreductase, EC 1.1.1.1, 1.1.1.14, 1.1.1.287, 1.1.1.6, 1.1.99.22
   H(+) + NADH(2-) + glycerone <-> NAD(+) + alditol  (intracellular)
   Genes: SMU_1309c or SMU_495 or MetaCyc_GC7Z_490_MONOMER or MetaCyc_GC7Z_1240_MONOMER

10. glycerol:NADP+ 2-oxidoreductase (glycerone-forming), EC 1.1.1.-, 1.1.1.156
   H(+) + glycerone + NADPH <-> NADP(+) + alditol  (intracellular)
   Genes: SMU_1309c or SMU_495

11. Digalactosyl-diacylglycerol galactohydrolase, EC 3.2.1.22
   3-[alpha-D-galactosyl-(1->6)-beta-D-galactosyl]-1,2-diacyl-sn-glycerol + H2O <-> D-galactopyranose + 1,2-diacyl-3-beta-D-galactosyl-sn-glycerol  (intracellular)
   Genes: SMU_877

12. ATP:glycerone phosphotransferase, EC 2.7.1.29
   H(+) + ADP + glycerone phosphate <-> ATP + glycerone  (intracellular)

Genes: SMU_1252, MetaCyc_GC7Z_1187_MONOMER, SMU_1588c, SMU_624, MetaCyc_GC7Z_608_MONOMER, SMU_1211, SMU_26, MetaCyc_GC7Z_1150_MONOMER, SMU_1309c, SMU_495, MetaCyc_GC7Z_490_MONOMER, MetaCyc_GC7Z_1240_MONOMER, SMU_877, SMU_1618, MetaCyc_GC7Z_1514_MONOMER, MetaCyc_GC7Z_1358_MONOMER